Glyoxylate cycle; TCA cycle; Dicarboxylate metabolism in Phaeodactylum tricornutum CCAP 1055/1
Subsystem of Model_PtHT_1 (jdtibochab/sensitivityAnalysis), a genome-scale metabolic model of Phaeodactylum tricornutum CCAP 1055/1. It holds 12 reactions and 14 genes.

1. Citrate synthase, EC 2.3.3.1, 2.3.3.16, 2.3.3.3
   H2O + Acetyl-CoA + Oxaloacetate -> H+ + Coenzyme A + Citrate  (mitochondrion)
   Genes: PHATRDRAFT_30145

2. Fumarase, EC 4.2.1.2
   H2O + Fumarate <-> L-Malate  (cytosol)
   Genes: Fum [PHATRDRAFT_36139]

3. Isocitrate dehydrogenase  NAD, EC 1.1.1.286, 1.1.1.41
   Nicotinamide adenine dinucleotide + Isocitrate -> Nicotinamide adenine dinucleotide - reduced + CO2 + 2-Oxoglutarate  (mitochondrion)
   Genes: PHATRDRAFT_14762 or PHATRDRAFT_45017

4. Oxoglutarate dehydrogenase  lipoamide, EC 1.2.4.2
   H+ + 2-Oxoglutarate + Lipoamide -> CO2 + S Succinyldihydrolipoamide  (mitochondrion)
   Genes: OGD1 [PHATRDRAFT_29016]

5. Oxoglutarate dehydrogenase  dihydrolipoamide S succinyltransferase, EC 2.3.1.61
   Coenzyme A + S Succinyldihydrolipoamide <-> Dihydrolipoamide + Succinyl-CoA  (mitochondrion)
   Genes: PHATRDRAFT_40430

6. Isocitrate lyase, EC 4.1.3.1
   Isocitrate -> Glyoxylate + Succinate  (peroxisome)
   Genes: PHATRDRAFT_14401

7. Malate synthase, EC 2.3.3.9
   H2O + Acetyl-CoA + Glyoxylate -> H+ + Coenzyme A + L-Malate  (peroxisome)
   Genes: MS [PHATRDRAFT_54478]

8. Ribulose-bisphosphate carboxylase, EC 1.13.11, 4.1.1.39
   O2 + D-Ribulose 1,5-bisphosphate -> 2 H+ + 3-Phospho-D-glycerate + 2-Phosphoglycolate  (chloroplast)
   Genes: YP_874417_AT1 and YP_874418_AT1

9. Phosphoglycolate phosphatase, chloroplast, EC 3.1.3.18
   H2O + 2-Phosphoglycolate -> Phosphate + Glycolate  (chloroplast)
   Genes: PHATRDRAFT_draft1186

10. (S)-2-hydroxy-acid oxidase, EC 1.1.3.15
   Glycolate + O2 -> Glyoxylate + Hydrogen peroxide  (peroxisome)
   Genes: GOX [PHATRDRAFT_22568]

11. Glycolate oxidase, mitochondrial
   O2 + Glycolate -> Hydrogen peroxide + Glyoxylate  (mitochondrion)
   Genes: PHATRDRAFT_50804

12. Glycerate dehydrogenase
   H+ + Nicotinamide adenine dinucleotide - reduced + Glyoxylate -> Nicotinamide adenine dinucleotide + Glycolate  (mitochondrion)
   Genes: PHATRDRAFT_34672

Genes: PHATRDRAFT_30145, MS, PHATRDRAFT_draft1186, PHATRDRAFT_40430, OGD1, Fum, PHATRDRAFT_14762, PHATRDRAFT_45017, PHATRDRAFT_14401, YP_874417_AT1, YP_874418_AT1, GOX, PHATRDRAFT_50804, PHATRDRAFT_34672